blankName (bioengtaltech/eciYali5-GEM): Ubiquinone and other terpenoid-quinone biosynthesis
Organism: Yarrowia lipolytica CLIB122
11 reactions and 10 genes.

1. 3-hexaprenyl-4,5-dihydroxybenzoate hydroxylase (43)
   3-hexaprenyl-4-hydroxybenzoic acid + 0.5 oxygen + 0.780944 prot_standard => 3-hexaprenyl-4,5-dihydroxybenzoic acid  (cytoplasm)

2. 4-hydroxybenzoate formation (70)
   4-hydroxybenzoyl-CoA [mitochondrion] + H2O [mitochondrion] + 0.780944 prot_standard [cytoplasm] => 4-hydroxybenzoate [mitochondrion] + H+_p+1 [mitochondrion] + CoA [mitochondrion]

3. hydroxybenzoate octaprenyltransferase (555)
   4-hydroxybenzoate [mitochondrion] + hexaprenyl diphosphate [mitochondrion] + 11.1926 prot_Q6C2S2 [cytoplasm] => diphosphate [mitochondrion] + 3-hexaprenyl-4-hydroxybenzoic acid [mitochondrion]
   Genes: YALI0F05610g

4. 3-hexaprenyl-4-hydroxy-5-methoxybenzoate decarboxylase (44)
   3-hexaprenyl-4-hydroxy-5-methoxybenzoic acid [mitochondrion] + H+_p+1 [mitochondrion] + 0.780944 prot_standard [cytoplasm] => CO2 [mitochondrion] + 2-hexaprenyl-6-methoxyphenol [mitochondrion]

5. 2-hexaprenyl-6-methoxyphenol monooxygenase (22)
   2-hexaprenyl-6-methoxyphenol [mitochondrion] + oxygen [mitochondrion] + 0.131711 prot_F2Z6J4 [cytoplasm] + 0.0740986 prot_Q6C071 [cytoplasm] + 0.0781814 prot_Q6C074 [cytoplasm] + 0.0568236 prot_Q6C5T9 [cytoplasm] + 0.0855216 prot_Q6CBJ6 [cytoplasm] + 0.108455 prot_Q6CEG2 [cytoplasm] + 0.168155 prot_Q6CEH1 [cytoplasm] => H2O [mitochondrion] + 2-hexaprenyl-6-methoxy-1,4-benzoquinone [mitochondrion]
   Genes: YALI0F27247g and YALI0B15664g and YALI0A09042g and YALI0F27313g and YALI0C18205g and YALI0B15884g and YALI0E15224g

6. 2-hexaprenyl-6-methoxy-1,4-benzoquinone methyltransferase (21)
   2-hexaprenyl-6-methoxy-1,4-benzoquinone [mitochondrion] + S-adenosyl-L-methionine [mitochondrion] + 0.110016 prot_F2Z6J4 [cytoplasm] + 0.0618932 prot_Q6C071 [cytoplasm] + 0.0653035 prot_Q6C074 [cytoplasm] + 0.0474637 prot_Q6C5T9 [cytoplasm] + 0.0714346 prot_Q6CBJ6 [cytoplasm] + 0.0905907 prot_Q6CEG2 [cytoplasm] + 0.140456 prot_Q6CEH1 [cytoplasm] => H+_p+1 [mitochondrion] + 2-hexaprenyl-6-methoxy-3-methyl-1,4-benzoquinone [mitochondrion] + S-adenosyl-L-homocysteine [mitochondrion]
   Genes: YALI0F27247g and YALI0B15664g and YALI0A09042g and YALI0F27313g and YALI0C18205g and YALI0B15884g and YALI0E15224g

7. hexaprenyldihydroxybenzoate methyltransferase (532)
   H+_p+1 [mitochondrion] + S-adenosyl-L-methionine [mitochondrion] + 2-hexaprenyl-5-hydroxy-6-methoxy-3-methyl-1,4-benzoquinone [mitochondrion] + 0.0869226 prot_F2Z6J4 [cytoplasm] + 0.0489012 prot_Q6C071 [cytoplasm] + 0.0515956 prot_Q6C074 [cytoplasm] + 0.0375006 prot_Q6C5T9 [cytoplasm] + 0.0564398 prot_Q6CBJ6 [cytoplasm] + 0.0715748 prot_Q6CEG2 [cytoplasm] + 0.110973 prot_Q6CEH1 [cytoplasm] => ubiquinol-6 [mitochondrion] + S-adenosyl-L-homocysteine [mitochondrion]
   Genes: YALI0F27247g and YALI0B15664g and YALI0A09042g and YALI0F27313g and YALI0C18205g and YALI0B15884g and YALI0E15224g

8. quinone oxidoreductase (963)
   H+_p+1 [mitochondrion] + NADH [mitochondrion] + 2-hexaprenyl-6-methoxy-3-methyl-1,4-benzoquinone [mitochondrion] + oxygen [mitochondrion] + 0.104856 prot_F2Z6J4 [cytoplasm] + 0.0589903 prot_Q6C071 [cytoplasm] + 0.0622406 prot_Q6C074 [cytoplasm] + 0.0452375 prot_Q6C5T9 [cytoplasm] + 0.0680842 prot_Q6CBJ6 [cytoplasm] + 0.0863418 prot_Q6CEG2 [cytoplasm] + 0.133869 prot_Q6CEH1 [cytoplasm] => H2O [mitochondrion] + NAD [mitochondrion] + 2-hexaprenyl-5-hydroxy-6-methoxy-3-methyl-1,4-benzoquinone [mitochondrion]
   Genes: YALI0F27247g and YALI0B15664g and YALI0A09042g and YALI0F27313g and YALI0C18205g and YALI0B15884g and YALI0E15224g

9. S-adenosyl-L-methionine:3-hexaprenyl-4,5-dihydroxylate O-methyltransferase (985)
   S-adenosyl-L-methionine [mitochondrion] + 3-hexaprenyl-4,5-dihydroxybenzoic acid [mitochondrion] + 0.115668 prot_F2Z6J4 [cytoplasm] + 0.0650727 prot_Q6C071 [cytoplasm] + 0.0686581 prot_Q6C074 [cytoplasm] + 0.0499019 prot_Q6C5T9 [cytoplasm] + 0.0751042 prot_Q6CBJ6 [cytoplasm] + 0.0952443 prot_Q6CEG2 [cytoplasm] + 0.147672 prot_Q6CEH1 [cytoplasm] => 3-hexaprenyl-4-hydroxy-5-methoxybenzoic acid [mitochondrion] + H+_p+1 [mitochondrion] + S-adenosyl-L-homocysteine [mitochondrion]
   Genes: YALI0F27247g and YALI0B15664g and YALI0A09042g and YALI0F27313g and YALI0C18205g and YALI0B15884g and YALI0E15224g

10. CAAX farnesyltransferase (249)
   4-hydroxybenzoate + nonaprenyl diphosphate + 0.984741 prot_Q6C928 + 0.828857 prot_Q6CEF2 => 2 H+_p+1 + diphosphate + nonaprenyl 4-hydroxybenzoate  (cytoplasm)
   Genes: YALI0D14762g and YALI0B16126g

11. CAAX farnesyltransferase (reversible) (249_REV)
   2 H+_p+1 + diphosphate + nonaprenyl 4-hydroxybenzoate + 3.64798 prot_Q6C928 + 3.0705 prot_Q6CEF2 => 4-hydroxybenzoate + nonaprenyl diphosphate  (cytoplasm)
   Genes: YALI0D14762g and YALI0B16126g

Genes: YALI0F27247g, YALI0B15664g, YALI0A09042g, YALI0F27313g, YALI0C18205g, YALI0B15884g, YALI0E15224g, YALI0D14762g, YALI0B16126g, YALI0F05610g